Histidine metabolism in Haloferax mediterranei (strain ATCC 33500 / DSM 1411 / JCM 8866 / NBRC 14739 / NCIMB 2177 / R-4)
Subsystem of Path2Models BMID000000142725, a genome-scale metabolic model of Haloferax mediterranei (strain ATCC 33500 / DSM 1411 / JCM 8866 / NBRC 14739 / NCIMB 2177 / R-4). It holds 12 reactions and 12 genes.
The model assigns no subsystems; reactions are grouped by the KEGG pathway of their KEGG reaction, so a group may be only a fragment of its pathway. Arrows are two-way because the pipeline did not curate directions.

reaction | equation | compartment | EC | gene rule | PMID
MNXR55662_i: 4-imidazolone-5-propanoate amidohydrolase | H(+) + H2O + 4-Imidazolone-5-propanoate <=> H(+) + N-formimidoyl-L-glutamate(1-) | intracellular | 3.5.2.7 | hutI [HFX_6331] | -
MNXR56038_i: 4,5-Dihydro-4-oxo-5-imidazolepropanoate hydro-lyase | H(+) + 4-Imidazolone-5-propanoate <=> H(+) + H2O + trans-urocanate | intracellular | 4.2.1.49 | hutU [HFX_6329] | -
MNXR2963_i: L-histidine ammonia-lyase (urocanate-forming) | NH4(+) + trans-urocanate <=> L-histidine zwitterion | intracellular | 4.3.1.3 | hutH [HFX_5142] or hutH [HFX_6332] | -
MNXR59227_i: L-histidinal:NAD+ oxidoreductase | H2O + L-histidinal + NAD(+) <=> 2 H(+) + NADH(2-) + L-histidine zwitterion | intracellular | 1.1.1.23 | hisD [HFX_2691] | -
MNXR58251_i: L-Histidinol:NAD+ oxidoreductase | H(+) + NADH(2-) + L-histidinal <=> L-histidinol(1+) + NAD(+) | intracellular | 1.1.1.23 | hisD [HFX_2691] | -
MNXR55088_i: 1-(5-phospho-D-ribosyl)-ATP:diphosphate phospho-alpha-D-ribosyl-transferase | ATP + 5-phosphoribosyl diphosphate <=> diphosphate(3-) + 1-(5-phospho-D-ribosyl)-ATP | intracellular | 2.4.2.17 | hisG [HFX_0163] | -
MNXR4426_i: Phosphoribosyl-ATP pyrophosphohydrolase | H(+) + diphosphate(3-) + 1-(5-phosphoribosyl)-5'-AMP <=> 1-(5-phospho-D-ribosyl)-ATP + H2O | intracellular | 3.6.1.31 | hisE [HFX_0400] | -
MNXR31722_i: 5-Amino-2-oxopentanoate:2-oxoglutarate aminotransferase | 3-(imidazol-4-yl)-2-oxopropyl phosphate(2-) + L-glutamate <=> L-histidinol phosphate(1-) + 2-oxoglutarate | intracellular | 2.6.1.9 | hisC [HFX_1360] | -
MNXR3090_i: D-erythro-1-(Imidazol-4-yl)glycerol 3-phosphate hydro-lyase | 3-(imidazol-4-yl)-2-oxopropyl phosphate(2-) + H2O <=> D-erythro-1-(imidazol-4-yl)glycerol 3-phosphate(2-) | intracellular | 4.2.1.19 | hisB [HFX_2980] | -
MNXR31741_i: R04558 | H(+) + D-erythro-1-(imidazol-4-yl)glycerol 3-phosphate(2-) + 5-amino-1-(5-phospho-D-ribosyl)imidazole-4-carboxamide(2-) + L-glutamate <=> 5-[(5-phospho-1-deoxy-D-ribulos-1-ylimino)methylamino]-1-(5-phospho-D-ribosyl)imidazole-4-carboxamide + L-glutamine zwitterion | intracellular | 2.4.2.-, 4.1.3.- | hisF [HFX_1042] or hisH [HFX_0413] | -
MNXR4439_i: N-(5'-Phospho-D-ribosylformimino)-5-amino-1- (5''-phospho-D-ribosyl)-4-imidazolecarboxamide ketol-isomerase | 1-(5-phospho-D-ribosyl)-5-[(5-phospho-D-ribosylamino)methylideneamino]imidazole-4-carboxamide(4-) <=> 5-[(5-phospho-1-deoxy-D-ribulos-1-ylimino)methylamino]-1-(5-phospho-D-ribosyl)imidazole-4-carboxamide | intracellular | 5.3.1.16 | hisA [HFX_2982] | -
MNXR4424_i: 1-(5-phospho-D-ribosyl)-AMP 1,6-hydrolase | 1-(5-phospho-D-ribosyl)-5-[(5-phospho-D-ribosylamino)methylideneamino]imidazole-4-carboxamide(4-) <=> 1-(5-phosphoribosyl)-5'-AMP + H2O | intracellular | 3.5.4.19 | hisI [HFX_2986] | -